Organism: Homo sapiens
Category: Metabolite Pathway / Metabolic

Description
A triglyceride (TG, triacylglycerol, TAG, or triacylglyceride) is an ester derived from glycerol and three fatty acids. Triglycerides are the main constituents of body fat in humans and other animals, as well as vegetable fat. They are also present in the blood to enable the bidirectional transference of adipose fat and blood glucose from the liver, and are a major component of human skin oils. (Wikipedia) De novo biosynthesis of triglycerides is also known as the phosphatidic acid pathway, and it is mainly associated with the liver and adipose tissue. All membrane-localized enzymes are coloured dark green in the image. First, dihydroxyacetone phosphate (or glycerone phosphate) from glycolysis is used by the cytosolic enzyme glycerol-3-phosphate dehydrogenase [NAD(+)] to synthesize sn-glycerol 3-phosphate. Second, the mitochondrial outer membrane enzyme glycerol-3-phosphate acyltransferase esterifies an acyl-group to the sn-1 position of sn-glycerol 3-phosphate to form 1-acyl-sn-glycerol 3-phosphate (lysophosphatidic acid or LPA). The next three steps are localized to the endoplasmic reticulum membrane. The enzyme 1-acyl-sn-glycerol-3-phosphate acyltransferase converts LPA into phosphatidic acid (1,2-diacyl-sn-glycerol 3-phosphate) by esterifying an acyl-group to the sn-2 position of the glycerol backbone. Next, magnesium-dependent phosphatidate phosphatase catalyzes the conversion of phosphatidic acid into diacylglycerol. Last, the enzyme diacylglycerol O-acyltransferase synthesizes triacylglycerol from diacylglycerol and a fatty acyl-CoA.

Proteins
1-acyl-sn-glycerol-3-phosphate acyltransferase alpha (AGPAT1, Q99943); Diacylglycerol O-acyltransferase 1 (DGAT1, O75907); Glycerol-3-phosphate acyltransferase 1, mitochondrial (GPAM, Q9HCL2); Glycerol-3-phosphate dehydrogenase [NAD(+)], cytoplasmic (GPD1, P21695); Phosphatidate phosphatase LPIN1 (LPIN1, Q14693)

Metabolites
Clupanodonoyl-CoA; Coenzyme A; DG(18:2(9Z,12Z)/16:0/0:0); Dihydroxyacetone phosphate; Glycerol 3-phosphate; Hydrogen Ion; LPA(18:2(9Z,12Z)/0:0); Linoleoyl-CoA; NAD; NADH; PA(18:2(9Z,12Z)/16:0); Palmityl-CoA; Phosphate; TG(18:2(9Z,12Z)/16:0/22:5(7Z,10Z,13Z,16Z,19Z))[iso6]; Water

Reactions
1. NADH + Dihydroxyacetone phosphate + Hydrogen Ion => NAD + Glycerol 3-phosphate; catalyst: Glycerol-3-phosphate dehydrogenase [NAD(+)], cytoplasmic (GPD1)
2. Linoleoyl-CoA + Glycerol 3-phosphate => Coenzyme A + LPA(18:2(9Z,12Z)/0:0); catalyst: Glycerol-3-phosphate acyltransferase 1, mitochondrial (GPAM)
3. Palmityl-CoA + LPA(18:2(9Z,12Z)/0:0) => Coenzyme A + PA(18:2(9Z,12Z)/16:0); catalyst: 1-acyl-sn-glycerol-3-phosphate acyltransferase alpha (AGPAT1)
4. Water + PA(18:2(9Z,12Z)/16:0) => DG(18:2(9Z,12Z)/16:0/0:0) + Phosphate; catalyst: Phosphatidate phosphatase LPIN1 (LPIN1)
5. Clupanodonoyl-CoA + DG(18:2(9Z,12Z)/16:0/0:0) => Coenzyme A + TG(18:2(9Z,12Z)/16:0/22:5(7Z,10Z,13Z,16Z,19Z))[iso6]; catalyst: Diacylglycerol O-acyltransferase 1 (DGAT1)

Linked pathways
Glycolysis via Dihydroxyacetone phosphate

References
PMID 18238778, PMID 21873652, PMID 16214399, PMID 8944226, PMID 24549054, PMID 7772607, PMID 14702039, PMID 17974005

Pathway: De Novo Triacylglycerol Biosynthesis TG(18:2(9Z,12Z)/16:0/22:5(7Z,10Z,13Z,16Z,19Z)) (SMP0016082, PW016957)